Reactions with no subsystem in Lacticaseibacillus rhamnosus (part 2 of 2)
Subsystem of Lactobacillus rhamnosus strain RI-004 (Tjmoutinho/Lactobacillus), a genome-scale metabolic model of Lacticaseibacillus rhamnosus. It holds 300 reactions and 224 genes.

- H2O + alpha-Methyl-D-glucoside <-> D-Glucose + Methanol in the cytosol. beta-glucosidase (methyl-alpha-D-glucoside) (EC 3.2.1.21), encoded by 47715_._244_._peg_._2778.
- H2O + beta-Methylglucoside <-> D-Glucose + Methanol in the cytosol. beta-glucosidase (EC 3.2.1.21), encoded by 47715_._244_._peg_._2778.
- H2O + GA1 <-> Galactose + GA2 in the cytosol. Gal-beta1->3GalNAc-beta1->4Gal-beta1->4Glc-beta1->1'Cer galactohydrolase (EC 3.2.1.23), encoded by 47715_._244_._peg_._1622.
- H2O + GM2 <-> Neu5Ac + GA2 in the cytosol. rxn06752 (EC 3.2.1.18), encoded by 47715_._244_._peg_._2778.
- Neu5Ac + LacCer <-> H2O + GM3 in the cytosol. rxn06394 (EC 3.2.1.18), encoded by 47715_._244_._peg_._2778.
- H2O + GT1b <-> Neu5Ac + GD1b in the cytosol. rxn03467 (EC 3.2.1.18), encoded by 47715_._244_._peg_._2778.
- Neu5Ac + GM1 <-> H2O + GD1a in the cytosol. rxn06760 (EC 3.2.1.18), encoded by 47715_._244_._peg_._2778.
- CMP-N-acetylneuraminate + GD1a <-> CMP + H+ + GT1b in the cytosol. rxn03185 (EC 2.4.99.8), encoded by 47715_._244_._peg_._2924.
- CMP-N-acetylneuraminate + GM1 <-> CMP + H+ + GD1b in the cytosol. rxn06759 (EC 2.4.99.8), encoded by 47715_._244_._peg_._2924.
- ATP + Nucleoside phosphate <-> ADP + NDP in the cytosol. ATP:nucleoside-phosphate phosphotransferase (EC 2.7.4.4), encoded by 47715_._244_._peg_._2930.
- 24 ATP + 24 D-Alanine + Myristoyllipoteichoic acid (n=24), linked, unsubstituted -> 24 PPi + 24 AMP + 50 H+ + Myristoyllipoteichoic acid (n=24), linked, D-alanine substituted in the cytosol. myristoyl-lipoteichoic acid synthesis (n=24), unlinked, D-alanine substituted, encoded by 47715_._244_._peg_._2890.
- ATP + 1,2-Diacyl-sn-glycerol ditetradec-7-enoyl <-> ADP + 1,2-ditetradec-7-enoyl-sn-glycerol 3-phosphate in the cytosol. diacylglycerol kinase (n-C14:1) (EC 2.7.1.107), encoded by 47715_._244_._peg_._209.
- CTP + 1,2-ditetradec-7-enoyl-sn-glycerol 3-phosphate <-> PPi + H+ + CDP-1,2-ditetradec-7-enoylglycerol in the cytosol. CDP-diacylglycerol synthetase (n-C14:1) (EC 2.7.7.41), encoded by 47715_._244_._peg_._2335.
- H2S2O3 + O-Acetyl-L-serine + trdrd -> Acetate + H+ + Sulfite + L-Cysteine + trdox in the cytosol. O3-acetyl-L-serine:thiosulfate 2-amino-2-carboxyethyltransferase (reducing, L-cysteine-forming) (EC 2.5.1.47, 2.5.1.49), encoded by 47715_._244_._peg_._936.
- Citrate <-> Acetate + Oxaloacetate in the cytosol. citrate oxaloacetate-lyase (forming acetate from the pro-S carboxymethyl group of citrate) (EC 4.1.3.6), encoded by 47715_._244_._peg_._1769 or 47715_._244_._peg_._1770 or 47715_._244_._peg_._1768.
- NADH + H+ + Menaquinone 8 -> NAD + Menaquinol 8 in the cytosol. NADH dehydrogenase (menaquinone-8 & 0 protons) (EC 1.6.5.3), encoded by 47715_._244_._peg_._1315.
- NADH + H+ + 2-Demethylmenaquinone 8 -> NAD + 2-Demethylmenaquinol 8 in the cytosol. quinone reductase (EC 1.6.5.2, 1.6.5.3), encoded by 47715_._244_._peg_._1315.
- NAD + (R)-Mandelate <-> NADH + H+ + Benzoylformate in the cytosol. rxn02687 (EC 1.1.1.379, 1.2.1.-), encoded by 47715_._244_._peg_._1975.
- Malonyl-acyl-carrierprotein- + 4-methyl-pentanoyl-ACP -> CO2 + ACP + 6-methyl-3-oxo-heptanoyl-ACP in the cytosol. 4-methyl-pentanoyl-ACP:malonyl-[acyl-carrier-protein] C-acyltransferase (decarboxylating) (EC 2.3.1.0), encoded by 47715_._244_._peg_._2420 and 47715_._244_._peg_._2425.
- ATP + Volemulose <-> ADP + Sedoheptulose 1-phosphate in the cytosol. ATP:sedoheptulose 1-phosphotransferase (EC 2.7.1.3), encoded by 47715_._244_._peg_._1504.
- NADH + 2 H+ + Riboflavin <-> NAD + Reduced riboflavin in the cytosol. reduced-riboflavin:NAD+ oxidoreductase (EC 1.5.1.30, 1.5.1.41), encoded by 47715_._244_._peg_._2921.
- H+ + ALCTT -> CO2 + ACTN in the cytosol. 2-Acetolactate carboxy-lyase (EC 4.1.1.5), encoded by 47715_._244_._peg_._1789.
- NAD + TTP <-> NADP + H+ + dTDP in the cytosol. NAD kinase (dTTP) (EC 2.7.1.23), encoded by 47715_._244_._peg_._26.
- H2O + gly-pro-L -> Glycine + L-Proline in the cytosol. methionyl aminopeptidase, encoded by 47715_._244_._peg_._717 or (47715_._244_._peg_._1372 or 47715_._244_._peg_._2917).
- ATP + CoA + fa4 -> PPi + AMP + fa4coa in the cytosol. FACOAL150(anteiso) (EC 6.2.1.3), encoded by 47715_._244_._peg_._684.
- L-Lactate + Ubiquinone-8 -> Pyruvate + Ubiquinol-8 in the cytosol. lactate oxidation (EC 1.1.2.3), encoded by 47715_._244_._peg_._1340 or 47715_._244_._peg_._1486 or 47715_._244_._peg_._2499 or 47715_._244_._peg_._2697.
- TPP + ALCTT <-> Pyruvate + 2-Hydroxyethyl-ThPP in the cytosol. 2-Acetolactate pyruvate-lyase (carboxylating) (EC 2.2.1.6), encoded by 47715_._244_._peg_._1788.
- Malonyl-acyl-carrierprotein- + 6-methyl-heptanoyl-ACP -> CO2 + ACP + 8-methyl-3-oxo-nonanoyl-ACP in the cytosol. 6-methyl-heptanoyl-ACP:malonyl-[acyl-carrier-protein] C-acyltransferase (decarboxylating) (EC 2.3.1.0), encoded by 47715_._244_._peg_._2420 and 47715_._244_._peg_._2425.
- Citramalyl-CoA <-> H2O + Itaconyl-CoA in the cytosol. Citramalyl-CoA hydro-lyase (EC 4.2.1.56), encoded by 47715_._244_._peg_._1409.
- ATP + 1,2-Diisopentadecanoyl-sn-glycerol <-> ADP + 1,2-diisopentadecanoyl-sn-glycerol 3-phosphate in the cytosol. isopentadecanoyl-Diacylglycerol kinase (EC 2.7.1.107), encoded by 47715_._244_._peg_._209.
- CTP + 1,2-diisopentadecanoyl-sn-glycerol 3-phosphate <-> PPi + H+ + CDP-1,2-diisopentadecanoylglycerol in the cytosol. isopentadecanoyl-phosphatidate cytidylyltransferase (EC 2.7.7.41), encoded by 47715_._244_._peg_._2335.
- H2O + H+ + Biuret <-> CO2 + NH3 + Urea in the cytosol. Biuret amidohydrolase (EC 3.5.1.84), encoded by 47715_._244_._peg_._2492.
- D-Ribose <-> D-Ribulose in the cytosol. D-ribose aldose-ketose-isomerase (EC 5.3.1.20), encoded by 47715_._244_._peg_._534.
- ATP + 1,2-Diacyl-sn-glycerol dioctadec-11-enoyl <-> ADP + 1,2-dioctadec-11-enoyl-sn-glycerol 3-phosphate in the cytosol. diacylglycerol kinase (n-C18:1) (EC 2.7.1.107), encoded by 47715_._244_._peg_._209.
- CTP + 1,2-dioctadec-11-enoyl-sn-glycerol 3-phosphate <-> PPi + H+ + CDP-1,2-dioctadec-11-enoylglycerol in the cytosol. CDP-diacylglycerol synthetase (n-C18:1) (EC 2.7.7.41), encoded by 47715_._244_._peg_._2335.
- ATP + 1,2-Diacyl-sn-glycerol dihexadecanoyl <-> ADP + 1,2-dihexadecanoyl-sn-glycerol 3-phosphate in the cytosol. diacylglycerol kinase (n-C16:0) (EC 2.7.1.107), encoded by 47715_._244_._peg_._209.
- CTP + 1,2-dihexadecanoyl-sn-glycerol 3-phosphate <-> PPi + H+ + CDP-1,2-dihexadecanoylglycerol in the cytosol. CDP-diacylglycerol synthetase (n-C16:0) (EC 2.7.7.41), encoded by 47715_._244_._peg_._2335.
- 24 ATP + 24 D-Alanine + Isopentadecanoyllipoteichoic acid (n=24), linked, unsubstituted -> 24 PPi + 24 AMP + 48 H+ + Isopentadecanoyllipoteichoic acid (n=24), linked, D-alanine substituted in the cytosol. isopentadecanoyl-lipoteichoic acid synthesis (n=24), unlinked, D-alanine substituted, encoded by 47715_._244_._peg_._2890.
- ATP + NH3 + Undecaprenyl-diphospho-N-acetylmuramoyl-(N-acetylglucosamine)-L-alanyl-D-glutamyl-L-lysyl-D-alanyl-D-alanine -> ADP + Phosphate + H+ + Undecaprenyl-diphospho-N-acetylmuramoyl-(N-acetylglucosamine)-L-alanyl-D-glutaminyl-L-lysyl-D-alanyl-D-alanine in the cytosol. Undecaprenyl-diphospho-N-acetylmuramoyl-(N-acetylglucosamine)- (EC 6.3.1.2), encoded by 47715_._244_._peg_._2908.
- H+ + dATP + GMP <-> GDP + dADP in the cytosol. guanylate kinase (GMP:dATP), encoded by 47715_._244_._peg_._2930.
- NAD + 5beta-Cholestane-3alpha,7alpha,26-triol <-> NADH + H+ + 3alpha,7alpha-Dihydroxy-5beta-cholestan-26-al in the cytosol. rxn03282 (EC 1.1.1.1), encoded by 47715_._244_._peg_._1572 or 47715_._244_._peg_._2867.
- H2O + Brachiose -> 2 D-Glucose in the cytosol. Isomaltose 6-alpha-D-glucanohydrolase (EC 3.2.1.10), encoded by 47715_._244_._peg_._1569.
- -> RNA transcription in the cytosol. RNA transcription, encoded by 47715_._244_._peg_._112 and 47715_._244_._peg_._113 and 47715_._244_._peg_._149 and 47715_._244_._peg_._2125 and 47715_._244_._peg_._2340 and 47715_._244_._peg_._266 and 47715_._244_._peg_._2953 and 47715_._244_._peg_._402 and 47715_._244_._peg_._403.
- H2O + N-Methylhexanamide <-> Methanamine + Hexanoate in the cytosol. N-Methylhexanamide amidohydrolase (EC 3.5.1.39), encoded by 47715_._244_._peg_._47.
- ATP + Protein tyrosine <-> ADP + Protein tyrosine phosphate in the cytosol. ATP:[protein]-L-tyrosine O-phosphotransferase (receptor-type) (EC 2.7.10.1, 2.7.10.2, 2.7.12.1), encoded by 47715_._244_._peg_._2604.
- alpha-D-Hexose 1-phosphate <-> alpha-D-Hexose 6-phosphate in the cytosol. alpha-D-Hexose 1-phosphate 1,6-phosphomutase (EC 5.4.2.2), encoded by 47715_._244_._peg_._106.
- 24 ATP + 24 D-Alanine + Isotetradecanoyllipoteichoic acid (n=24), linked, unsubstituted -> 24 PPi + 24 AMP + 48 H+ + Isotetradecanoyllipoteichoic acid (n=24), linked, D-alanine substituted in the cytosol. isotetradecanoyl-lipoteichoic acid synthesis (n=24), unlinked, D-alanine substituted, encoded by 47715_._244_._peg_._2890.
- H2O + Ala-Leu -> L-Alanine + L-Leucine in the cytosol. aminopeptidase (EC 3.4.13.18), encoded by 47715_._244_._peg_._717 or (47715_._244_._peg_._1372 or 47715_._244_._peg_._2917).
- NAD + Secondary alcohol <-> NADH + H+ + Ketone in the cytosol. Secondary_alcohol:NAD+ oxidoreductase (EC 1.1.1.1), encoded by 47715_._244_._peg_._1572 or 47715_._244_._peg_._2867.
- 24 UDP-glucose + Myristoyllipoteichoic acid (n=24), linked, unsubstituted <-> 24 UDP + Myristoyllipoteichoic acid (n=24), linked, glucose substituted in the cytosol. myristoyl-lipoteichoic acid synthesis (n=24), linked, glucose substituted (EC 2.4.1.52), encoded by 47715_._244_._peg_._1152 or 47715_._244_._peg_._1153 or 47715_._244_._peg_._1368 or 47715_._244_._peg_._1369 or 47715_._244_._peg_._2369 or 47715_._244_._peg_._2370.
- ATP + CoA + fa12 -> PPi + AMP + fa12coa in the cytosol. FACOAL170(anteiso) (EC 6.2.1.3), encoded by 47715_._244_._peg_._684.
- -> Protein biosynthesis in the cytosol. Protein biosynthesis, encoded by (47715_._244_._peg_._1104 or 47715_._244_._peg_._1781) and (47715_._244_._peg_._33 or 47715_._244_._peg_._667) and 47715_._244_._peg_._1089 and 47715_._244_._peg_._1130 and 47715_._244_._peg_._1136 and 47715_._244_._peg_._1149 and 47715_._244_._peg_._116 and 47715_._244_._peg_._117 and 47715_._244_._peg_._1171 and 47715_._244_._peg_._1201 and 47715_._244_._peg_._1209 and 47715_._244_._peg_._123 and 47715_._244_._peg_._124 and 47715_._244_._peg_._1246 and 47715_._244_._peg_._125 and 47715_._244_._peg_._126 and 47715_._244_._peg_._127 and 47715_._244_._peg_._128 and 47715_._244_._peg_._1281 and 47715_._244_._peg_._129 and 47715_._244_._peg_._130 and 47715_._244_._peg_._131 and 47715_._244_._peg_._1319 and 47715_._244_._peg_._132 and 47715_._244_._peg_._133 and 47715_._244_._peg_._134 and 47715_._244_._peg_._1348 and 47715_._244_._peg_._135 and 47715_._244_._peg_._1354 and 47715_._244_._peg_._136 and 47715_._244_._peg_._137 and 47715_._244_._peg_._138 and 47715_._244_._peg_._139 and 47715_._244_._peg_._140 and 47715_._244_._peg_._141 and 47715_._244_._peg_._142 and 47715_._244_._peg_._146 and 47715_._244_._peg_._1468 and 47715_._244_._peg_._147 and 47715_._244_._peg_._148 and 47715_._244_._peg_._1492 and 47715_._244_._peg_._150 and 47715_._244_._peg_._1553 and 47715_._244_._peg_._163 and 47715_._244_._peg_._164 and 47715_._244_._peg_._1794 and 47715_._244_._peg_._1918 and 47715_._244_._peg_._1968 and 47715_._244_._peg_._2122 and 47715_._244_._peg_._2123 and 47715_._244_._peg_._213 and 47715_._244_._peg_._2146 and 47715_._244_._peg_._218 and 47715_._244_._peg_._219 and 47715_._244_._peg_._2278 and 47715_._244_._peg_._2279 and 47715_._244_._peg_._2280 and 47715_._244_._peg_._246 and 47715_._244_._peg_._248 and 47715_._244_._peg_._2513 and 47715_._244_._peg_._2514 and 47715_._244_._peg_._2542 and 47715_._244_._peg_._264 and 47715_._244_._peg_._2817 and 47715_._244_._peg_._2821 and 47715_._244_._peg_._2876 and 47715_._244_._peg_._2914 and 47715_._244_._peg_._2916 and 47715_._244_._peg_._2934 and 47715_._244_._peg_._2941 and 47715_._244_._peg_._484 and 47715_._244_._peg_._485 and 47715_._244_._peg_._513 and 47715_._244_._peg_._514 and 47715_._244_._peg_._9.
- Malonyl-acyl-carrierprotein- + 12-methyl-tridecanoyl-ACP -> CO2 + ACP + 14-methyl-3-oxo-pentadecanoyl-ACP in the cytosol. 12-methyl-tridecanoyl-ACP:malonyl-[acyl-carrier-protein] C-acyltransferase (decarboxylating) (EC 2.3.1.0), encoded by 47715_._244_._peg_._2420 and 47715_._244_._peg_._2425.
- ATP + 1,2-Diisohexadecanoyl-sn-glycerol <-> ADP + 1,2-diisohexadecanoyl-sn-glycerol 3-phosphate in the cytosol. isohexadecanoyl-Diacylglycerol kinase (EC 2.7.1.107), encoded by 47715_._244_._peg_._209.
- CTP + 1,2-diisohexadecanoyl-sn-glycerol 3-phosphate <-> PPi + H+ + CDP-1,2-diisohexadecanoylglycerol in the cytosol. isohexadecanoyl-phosphatidate cytidylyltransferase (EC 2.7.7.41), encoded by 47715_._244_._peg_._2335.
- 24 ATP + 24 D-Alanine + Palmitoyllipoteichoic acid (n=24), linked, unsubstituted -> 24 PPi + 24 AMP + 48 H+ + Palmitoyllipoteichoic acid (n=24), linked, D-alanine substituted in the cytosol. palmitoyl-lipoteichoic acid synthesis (n=24), unlinked, D-alanine substituted, encoded by 47715_._244_._peg_._2890.
- 24 ATP + 24 D-Alanine + Isohexadecanoyllipoteichoic acid (n=24), linked, unsubstituted -> 24 PPi + 24 AMP + 48 H+ + Isohexadecanoyllipoteichoic acid (n=24), linked, D-alanine substituted in the cytosol. isohexadecanoyl-lipoteichoic acid synthesis (n=24), unlinked, D-alanine substituted, encoded by 47715_._244_._peg_._2890.
- H2O + H+ + Sepiapterin <-> NH3 + Xanthopterin-B2 in the cytosol. Sepiapterin aminohydrolase (EC 3.5.4.24), encoded by 47715_._244_._peg_._564.
- ATP + CoA + hexadecenoate -> PPi + AMP + Hexadecenoyl-CoA in the cytosol. fatty-acid--CoA ligase (hexadecenoate), peroxisomal, encoded by 47715_._244_._peg_._684.
- 5 H2O + Dextrin -> 6 D-Glucose in the cytosol. Maltodextrin glucosidase (dextrin), encoded by 47715_._244_._peg_._1569.
- 24 UDP-glucose + Anteisopentadecanoyllipoteichoic acid (n=24), linked, unsubstituted <-> 24 UDP + Anteisopentadecanoyllipoteichoic acid (n=24), linked, glucose substituted in the cytosol. anteisopentadecanoyl-lipoteichoic acid synthesis (n=24), linked, glucose substituted (EC 2.4.1.52), encoded by 47715_._244_._peg_._1152 or 47715_._244_._peg_._1153 or 47715_._244_._peg_._1368 or 47715_._244_._peg_._1369 or 47715_._244_._peg_._2369 or 47715_._244_._peg_._2370.
- UDP-glucosamine <-> UDP-galactosamine in the cytosol. UDPglucosamine 4-epimerase (EC 5.1.3.16), encoded by 47715_._244_._peg_._1540 or 47715_._244_._peg_._2746.
- H2O + Arbutin-6P <-> D-glucose-6-phosphate + Quinol in the cytosol. Arbutin 6-phosphate glucohydrolase (EC 3.2.1.86), encoded by 47715_._244_._peg_._1006 or 47715_._244_._peg_._1007 or 47715_._244_._peg_._1401 or 47715_._244_._peg_._1866 or 47715_._244_._peg_._540 or 47715_._244_._peg_._726.
- H2O + Salicin-6P -> D-glucose-6-phosphate + Saligenin in the cytosol. 6-phospho-beta-glucosidase, encoded by 47715_._244_._peg_._1006 or 47715_._244_._peg_._1007 or 47715_._244_._peg_._1401 or 47715_._244_._peg_._1866 or 47715_._244_._peg_._540 or 47715_._244_._peg_._726.
- ATP + Phycite <-> ADP + D-Erythritol 4-phosphate in the cytosol. ATP:erythritol 4-phosphotransferase (EC 2.7.1.27), encoded by 47715_._244_._peg_._1424 or 47715_._244_._peg_._2735.
- hexadecanoyl-acp + Malonyl-acyl-carrierprotein- -> CO2 + ACP + 3-Oxooctodecanoyl-ACP in the cytosol. 3-Oxooctodecanoyl-ACP:malonyl-[acyl-carrier-protein] C-acyltransferase (decarboxylating) (EC 2.3.1.0), encoded by 47715_._244_._peg_._2420 and 47715_._244_._peg_._2425.
- H2O + 5-Hydroxyisourate -> CO2 + H+ + (R)-Allantoin in the cytosol. rxn04132, no gene assigned.
- L-Lactate + Menaquinone 8 -> Pyruvate + Menaquinol 8 in the cytosol. L-Lactate dehydrogenase (menaquinone) (EC 1.1.2.3), encoded by 47715_._244_._peg_._1340 or 47715_._244_._peg_._1486 or 47715_._244_._peg_._2499 or 47715_._244_._peg_._2697.
- ATP + Viomycin <-> ADP + H+ + O-Phosphoviomycin in the cytosol. ATP:viomycin O-phosphotransferase (EC 2.7.1.103), encoded by 47715_._244_._peg_._209.
- ATP + 1,2-Dianteisopentadecanoyl-sn-glycerol <-> ADP + 1,2-dianteisopentadecanoyl-sn-glycerol 3-phosphate in the cytosol. anteisopentadecanoyl-Diacylglycerol kinase (EC 2.7.1.107), encoded by 47715_._244_._peg_._209.
- CTP + 1,2-dianteisopentadecanoyl-sn-glycerol 3-phosphate <-> PPi + H+ + CDP-1,2-dianteisopentadecanoylglycerol in the cytosol. anteisopentadecanoyl-phosphatidate cytidylyltransferase (EC 2.7.7.41), encoded by 47715_._244_._peg_._2335.
- 24 ATP + 24 D-Alanine + Anteisopentadecanoyllipoteichoic acid (n=24), linked, unsubstituted -> 24 PPi + 24 AMP + 47 H+ + Anteisopentadecanoyllipoteichoic acid (n=24), linked, D-alanine substituted in the cytosol. anteisopentadecanoyl-lipoteichoic acid synthesis (n=24), unlinked, D-alanine substituted, encoded by 47715_._244_._peg_._2890.
- ATP + Protein histidine <-> ADP + H+ + Protein N-pros-phosphohistidine in the cytosol. ATP:protein-L-histidine N(pi)-phosphotransferase (EC 2.7.13.1), encoded by 47715_._244_._peg_._1838 or 47715_._244_._peg_._998.
- ATP + CoA + fa1 -> PPi + AMP + fa1coa in the cytosol. FACOAL140(ISO) (EC 6.2.1.3), encoded by 47715_._244_._peg_._684.
- 24 UDP-glucose + Isotetradecanoyllipoteichoic acid (n=24), linked, unsubstituted <-> 24 UDP + Isotetradecanoyllipoteichoic acid (n=24), linked, glucose substituted in the cytosol. isotetradecanoyl-lipoteichoic acid synthesis (n=24), linked, glucose substituted (EC 2.4.1.52), encoded by 47715_._244_._peg_._1152 or 47715_._244_._peg_._1153 or 47715_._244_._peg_._1368 or 47715_._244_._peg_._1369 or 47715_._244_._peg_._2369 or 47715_._244_._peg_._2370.
- CMP-N-acetylneuraminate + GM2 <-> CMP + H+ + GD2 in the cytosol. rxn06750 (EC 2.4.99.8), encoded by 47715_._244_._peg_._2924.
- Isopentenyldiphosphate + pendp -> PPi + H+ + all-trans-Hexaprenyl diphosphate in the cytosol. PPTT (EC 2.5.1.-, 2.5.1.33), encoded by (47715_._244_._peg_._1115 or 47715_._244_._peg_._997) or 47715_._244_._peg_._1114.
- Isopentenyldiphosphate + all-trans-Hexaprenyl diphosphate -> PPi + H+ + all-trans-Heptaprenyl diphosphate in the cytosol. trans-hexaprenyltranstransferase (EC 2.5.1.-, 2.5.1.30), encoded by (47715_._244_._peg_._1115 or 47715_._244_._peg_._997) and 47715_._244_._peg_._1114.
- Isopentenyldiphosphate + all-trans-Heptaprenyl diphosphate -> PPi + H+ + Farnesylfarnesylgeraniol in the cytosol. rxn12008 (EC 2.5.1.-), no gene assigned.
- Protein serine <-> [Protein]-D-serine in the cytosol. [Protein]-L-serine epimerase (EC 5.1.1.16), encoded by 47715_._244_._peg_._2892.
- ATP + CoA + fa11 -> PPi + AMP + fa11coa in the cytosol. FACOAL170(ISO) (EC 6.2.1.3), encoded by 47715_._244_._peg_._684.
- CMP-N-acetylneuraminate + alpha-N-Acetylneuraminyl-2,3-beta-D-galactosyl-R <-> CMP + H+ + alpha-N-Acetylneuraminyl-2,8-alpha-N-acetylneuraminyl-2,3-beta-D- galactosyl-R in the cytosol. CMP-N-acetylneuraminate:alpha-N-acetylneuraminyl-2,3-beta-D-galactoside alpha-2,8-N-acetylneuraminyltransferase (EC 2.4.99.8), encoded by 47715_._244_._peg_._2924.
- H2O + S-Methyl-3-phospho-1-thio-D-glycerate <-> Phosphate + H+ + S-Methyl-1-thio-D-glycerate in the cytosol. S-Methyl-3-phospho-1-thio-D-glycerate phosphohydrolase (EC 3.1.3.14), encoded by 47715_._244_._peg_._2849.
- 24 UDP-glucose + Isohexadecanoyllipoteichoic acid (n=24), linked, unsubstituted <-> 24 UDP + Isohexadecanoyllipoteichoic acid (n=24), linked, glucose substituted in the cytosol. isohexadecanoyl-lipoteichoic acid synthesis (n=24), linked, glucose substituted (EC 2.4.1.52), encoded by 47715_._244_._peg_._1152 or 47715_._244_._peg_._1153 or 47715_._244_._peg_._1368 or 47715_._244_._peg_._1369 or 47715_._244_._peg_._2369 or 47715_._244_._peg_._2370.
- 3-Lysolecithin <-> 2-Lysolecithin in the cytosol. Lysolecithin 2,3-acylmutase (EC 5.4.1.1), encoded by 47715_._244_._peg_._2317 or 47715_._244_._peg_._79.
- ATP + CoA + fa3 -> PPi + AMP + fa3coa in the cytosol. FACOAL150(ISO) (EC 6.2.1.3), encoded by 47715_._244_._peg_._684.
- NADP + CoA + GSH <-> NADPH + CoA-glutathione in the cytosol. CoA,glutathione:NADP+ oxidoreductase (disulfide-forming) (EC 1.8.1.10), encoded by 47715_._244_._peg_._1853.
- NAD + Dihydrolipoamide <-> NADH + H+ + Lipoamide in the cytosol. Dihydrolipoamide:NAD+ oxidoreductase (EC 1.8.1.4), encoded by 47715_._244_._peg_._2498.
- 2-Oxoglutarate + H+ + Lipoamide <-> CO2 + S-Succinyldihydrolipoamide in the cytosol. 2-oxoglutarate:[dihydrolipoyllysine-residue succinyltransferase]-lipoyllysine 2-oxidoreductase (decarboxylating, acceptor-succinylating) (EC 1.2.4.2), encoded by 47715_._244_._peg_._978.
- ATP + 1,2-Diacyl-sn-glycerol didodecanoyl <-> ADP + 1,2-didodecanoyl-sn-glycerol 3-phosphate in the cytosol. diacylglycerol kinase (n-C12:0) (EC 2.7.1.107), encoded by 47715_._244_._peg_._209.
- CTP + 1,2-didodecanoyl-sn-glycerol 3-phosphate <-> PPi + H+ + CDP-1,2-didodecanoylglycerol in the cytosol. CDP-diacylglycerol synthetase (n-C12:0) (EC 2.7.7.41), encoded by 47715_._244_._peg_._2335.
- H2O + cellobiose 6-phoshate -> D-Glucose + D-glucose-6-phosphate in the cytosol. 6-phospho-beta-D-glucosyl-(1->4)-D-glucose 6-phosphoglucohydrolase (EC 3.2.1.86), encoded by (47715_._244_._peg_._1006 or 47715_._244_._peg_._1007 or 47715_._244_._peg_._1401 or 47715_._244_._peg_._1866 or 47715_._244_._peg_._540 or 47715_._244_._peg_._726) or (47715_._244_._peg_._1006 or 47715_._244_._peg_._1007 or 47715_._244_._peg_._1401 or 47715_._244_._peg_._1866 or 47715_._244_._peg_._540 or 47715_._244_._peg_._726).
- ATP + NH3 + Undecaprenyl-diphospho-N-acetylmuramoyl--N-acetylglucosamine-L-ala-D-glu-meso-2-6-diaminopimeloyl-D-ala-D-ala -> ADP + Phosphate + H+ + Undecaprenyl-diphospho-N-acetylmuramoyl-(N-acetylglucosamine)-L-alanyl-D-glutaminyl-meso-2,6-diaminopimeloyl-D-alanyl-D-alanine in the cytosol. Undecaprenyl-diphospho-N-acetylmuramoyl-(N-acetylglucosamine)- (EC 6.3.1.2), encoded by 47715_._244_._peg_._2908.
- H2O + DKDI -> H+ + DKH in the cytosol. rxn03931 (EC 3.7.1.-), encoded by 47715_._244_._peg_._1685.
- ATP + DKH <-> ADP + H+ + DKHP in the cytosol. ATP:5-dehydro-2-deoxy-D-gluconate 6-phosphotransferase, encoded by 47715_._244_._peg_._1686 and 47715_._244_._peg_._1687.
- AMP + Triphosphate <-> ADP + PPi in the cytosol. adenylate kinase (Inorganic triphosphate), encoded by 47715_._244_._peg_._144.
- H2O + 5-Hydroxyisourate -> CO2 + H+ + Allantoin in the cytosol. rxn04133, no gene assigned.
- DOC <-> 20-Hydroxy-3-oxopregn-4-en-21-al in the cytosol. 11-Deoxycorticosterone ketol-isomerase (EC 5.3.1.21), encoded by 47715_._244_._peg_._1579.
- H2O + Acetamide -> NH3 + Acetate in the cytosol. Acetamide amidohydrolase (EC 3.5.1.4), encoded by 47715_._244_._peg_._283.
- Malonyl-acyl-carrierprotein- + 8-methyl-nonanoyl-ACP -> CO2 + ACP + 10-methyl-3-oxo-undecanoyl-ACP in the cytosol. 8-methyl-nonanoyl-ACP:malonyl-[acyl-carrier-protein] C-acyltransferase (decarboxylating) (EC 2.3.1.0), encoded by 47715_._244_._peg_._2420 and 47715_._244_._peg_._2425.
- H2O2 + trdrd -> 2 H2O + trdox in the cytosol. hydrogen peroxide reductase (thioredoxin) (EC 1.11.1.-), encoded by Thioredoxin or Thioredoxin.
- H2O + Cystathionine -> NH3 + Pyruvate + Homocysteine in the cytosol. Cystathionine L-homocysteine-lyase (deaminating) (EC 4.4.1.8), encoded by 47715_._244_._peg_._17.
- ATP + 1,2-Diisotetradecanoyl-sn-glycerol <-> ADP + 1,2-diisotetradecanoyl-sn-glycerol 3-phosphate in the cytosol. isotetradecanoyl-Diacylglycerol kinase (EC 2.7.1.107), encoded by 47715_._244_._peg_._209.
- CTP + 1,2-diisotetradecanoyl-sn-glycerol 3-phosphate <-> PPi + H+ + CDP-1,2-diisotetradecanoylglycerol in the cytosol. isotetradecanoyl-phosphatidate cytidylyltransferase (EC 2.7.7.41), encoded by 47715_._244_._peg_._2335.
- S-Alkyl-L-cysteine S-oxide <-> Dehydroalanine + Alkyl sulfenate in the cytosol. S-Alkyl-L-cysteine S-oxide alkyl-sulfenate-lyase (EC 4.4.1.4), encoded by 47715_._244_._peg_._17.
- ATP + CoA + octadecenoate -> PPi + AMP + Octadecenoyl-CoA in the cytosol. fatty-acid--CoA ligase (octadecenoate), encoded by 47715_._244_._peg_._684.
- ATP + 1,2-Diacyl-sn-glycerol ditetradecanoyl <-> ADP + 1,2-ditetradecanoyl-sn-glycerol 3-phosphate in the cytosol. diacylglycerol kinase (n-C14:0) (EC 2.7.1.107), encoded by 47715_._244_._peg_._209.
- CTP + 1,2-ditetradecanoyl-sn-glycerol 3-phosphate <-> PPi + H+ + CDP-1,2-ditetradecanoylglycerol in the cytosol. CDP-diacylglycerol synthetase (n-C14:0) (EC 2.7.7.41), encoded by 47715_._244_._peg_._2335.
- 2-Dehydropantoate <-> Formaldehyde + 3-Methyl-2-oxobutanoate in the cytosol. 2-dehydropantoate formaldehyde-lyase (3-methyl-2-oxobutanoate-forming) (EC 2.1.2.11, 4.1.2.12), encoded by 47715_._244_._peg_._1228.
- NAD + Formaldehyde + Mycothiol <-> NADH + H+ + S-Formylmycothiol in the cytosol. formaldehyde:NAD+ oxidoreductase (mycothiol-formylating) (EC 1.2.1.-, 1.2.1.66), encoded by 47715_._244_._peg_._1975.
- Malonyl-acyl-carrierprotein- + 10-methyl-undecanoyl-ACP -> CO2 + ACP + 12-methyl-3-oxo-tridecanoyl-ACP in the cytosol. 10-methyl-undecanoyl-ACP:malonyl-[acyl-carrier-protein] C-acyltransferase (decarboxylating) (EC 2.3.1.0), encoded by 47715_._244_._peg_._2420 and 47715_._244_._peg_._2425.
- ATP + 1,2-Diacyl-sn-glycerol dihexadec-9-enoyl <-> ADP + 1,2-dihexadec-9-enoyl-sn-glycerol 3-phosphate in the cytosol. diacylglycerol kinase (n-C16:1) (EC 2.7.1.107), encoded by 47715_._244_._peg_._209.
- CTP + 1,2-dihexadec-9-enoyl-sn-glycerol 3-phosphate <-> PPi + H+ + CDP-1,2-dihexadec-9-enoylglycerol in the cytosol. CDP-diacylglycerol synthetase (n-C16:1) (EC 2.7.7.41), encoded by 47715_._244_._peg_._2335.
- H2O + 30 UDP-glucose + 30 UDP-N-acetyl-D-galactosamine -> 30 UDP + 30 H+ + 30 UMP + tcam in the cytosol. TECA4S, no gene assigned.
- UDP-glucose + 1,2-Diisoheptadecanoyl-sn-glycerol -> UDP + Monoglucosyl-1,2 diisoheptadecanoylglycerol in the cytosol. isoheptadecanoyl-UDP-glucosyltransferase (monoglucosyl), no gene assigned.
- UDP-glucose + Monoglucosyl-1,2 diisoheptadecanoylglycerol -> UDP + Diglucosyl-1,2 diisoheptadecanoylglycerol in the cytosol. isoheptadecanoyl-UDP-glucosyltransferase (diglucosyl), no gene assigned.
- 24 CDPglycerol + Diglucosyl-1,2 diisoheptadecanoylglycerol -> 24 CMP + 24 H+ + Isoheptadecanoyllipoteichoic acid (n=24), linked, unsubstituted in the cytosol. isoheptadecanoyl-lipoteichoic acid synthesis (n=24), linked, unsubstituted (EC 2.7.8.12), no gene assigned.
- 24 UDP-glucose + Isoheptadecanoyllipoteichoic acid (n=24), linked, unsubstituted <-> 24 UDP + Isoheptadecanoyllipoteichoic acid (n=24), linked, glucose substituted in the cytosol. isoheptadecanoyl-lipoteichoic acid synthesis (n=24), linked, glucose substituted (EC 2.4.1.52), encoded by 47715_._244_._peg_._1152 or 47715_._244_._peg_._1153 or 47715_._244_._peg_._1368 or 47715_._244_._peg_._1369 or 47715_._244_._peg_._2369 or 47715_._244_._peg_._2370.
- 24 ATP + 24 D-Alanine + Isoheptadecanoyllipoteichoic acid (n=24), linked, unsubstituted -> 24 PPi + 24 AMP + 48 H+ + Isoheptadecanoyllipoteichoic acid (n=24), linked, D-alanine substituted in the cytosol. isoheptadecanoyl-lipoteichoic acid synthesis (n=24), unlinked, D-alanine substituted, encoded by 47715_._244_._peg_._2890.
- 24 UDP-N-acetylglucosamine + Isoheptadecanoyllipoteichoic acid (n=24), linked, unsubstituted -> 24 UDP + Isoheptadecanoyllipoteichoic acid (n=24), linked, N-acetyl-D-glucosamine in the cytosol. isoheptadecanoyl-lipoteichoic acid synthesis (n=24), linked, N-acetylglucosamine substituted (EC 2.7.8.-), no gene assigned.
- H+ + Glycerophosphoethanolamine + ocdca -> H2O + 2-Acyl-sn-glycero-3-phosphoethanolamine (n-C18:0) in the cytosol. Lysophospholipase L2 (2-acylglycerophosphoethanolamine, n-C18:0) (EC 3.1.1.5), no gene assigned.
- H+ + ocdca + 2-Acyl-sn-glycero-3-phosphoethanolamine (n-C18:0) -> H2O + phosphatidylethanolamine dioctadecanoyl in the cytosol. Phospholipase A1 (phosphatidylethanolamine, n-C18:0) (periplasm) (EC 3.1.1.32), no gene assigned.
- UDP-glucose + 1,2-Diacyl-sn-glycerol dioctadecanoyl -> UDP + Monoglucosyl-1,2 distearoylglycerol in the cytosol. stearoyl-UDP-glucosyltransferase (monoglucosyl), no gene assigned.
- UDP-glucose + Monoglucosyl-1,2 distearoylglycerol -> UDP + Diglucosyl-1,2 distearoylglycerol in the cytosol. stearoyl-UDP-glucosyltransferase (diglucosyl), no gene assigned.
- 24 CDPglycerol + Diglucosyl-1,2 distearoylglycerol -> 24 CMP + 24 H+ + Stearoyllipoteichoic acid (n=24), linked, unsubstituted in the cytosol. stearoyl-lipoteichoic acid synthesis (n=24), linked, unsubstituted (EC 2.7.8.12), no gene assigned.
- 24 UDP-glucose + Stearoyllipoteichoic acid (n=24), linked, unsubstituted <-> 24 UDP + Stearoyllipoteichoic acid (n=24), linked, glucose substituted in the cytosol. stearoyl-lipoteichoic acid synthesis (n=24), linked, glucose substituted (EC 2.4.1.52), encoded by 47715_._244_._peg_._1152 or 47715_._244_._peg_._1153 or 47715_._244_._peg_._1368 or 47715_._244_._peg_._1369 or 47715_._244_._peg_._2369 or 47715_._244_._peg_._2370.
- 24 ATP + 24 D-Alanine + Stearoyllipoteichoic acid (n=24), linked, unsubstituted -> 24 PPi + 24 AMP + 48 H+ + Stearoyllipoteichoic acid (n=24), linked, D-alanine substituted in the cytosol. stearoyl-lipoteichoic acid synthesis (n=24), unlinked, D-alanine substituted, encoded by 47715_._244_._peg_._2890.
- 24 UDP-N-acetylglucosamine + Stearoyllipoteichoic acid (n=24), linked, unsubstituted -> 24 UDP + Stearoyllipoteichoic acid (n=24), linked, N-acetyl-D-glucosamine in the cytosol. stearoyl-lipoteichoic acid synthesis (n=24), linked, N-acetylglucosamine substituted (EC 2.7.8.-), no gene assigned.
- 45 CDPglycerol + N-Acetyl-beta-D-mannosaminyl-1,4-N-acetyl-D- glucosaminyldiphosphoundecaprenol -> 45 CMP + 45 H+ + Prenol-45n teichoic acid in the cytosol. CDP-glycerol:poly(glycerophosphate) glycerophosphotransferase (EC 2.7.8.12), no gene assigned.
- 45 UDP-glucose + Prenol-45n teichoic acid <-> 45 UDP + Prenol-45n teichoic acid-glucose substituted in the cytosol. Poly(glycerol-phosphate) alpha-glucosyltransferase (EC 2.4.1.52), encoded by 47715_._244_._peg_._1152 or 47715_._244_._peg_._1153 or 47715_._244_._peg_._1368 or 47715_._244_._peg_._1369 or 47715_._244_._peg_._2369 or 47715_._244_._peg_._2370.
- 45 ATP + 45 D-Alanine + Prenol-45n teichoic acid -> 45 PPi + 45 AMP + 90 H+ + Prenol-45n teichoic acid-alanine substituted in the cytosol. D-alanine-poly(phosphoribitol) ligase (EC 6.1.1.13), encoded by 47715_._244_._peg_._2887 and 47715_._244_._peg_._2888 and 47715_._244_._peg_._2890.
- H2O + Adenosine 3-5-bisphosphate -> Phosphate + AMP in the cytosol. Adenosine 3',5'-bisphosphate 3'-phosphohydrolase (EC 3.1.3.7), no gene assigned.
- UDP-glucose + 1,2-Dianteisoheptadecanoyl-sn-glycerol -> UDP + Monoglucosyl-1,2 dianteisoheptadecanoylglycerol in the cytosol. anteisoheptadecanoyl-UDP-glucosyltransferase (monoglucosyl), no gene assigned.
- UDP-glucose + Monoglucosyl-1,2 dianteisoheptadecanoylglycerol -> UDP + Diglucosyl-1,2 dianteisoheptadecanoylglycerol in the cytosol. anteisoheptadecanoyl-UDP-glucosyltransferase (diglucosyl), no gene assigned.
- 24 CDPglycerol + Diglucosyl-1,2 dianteisoheptadecanoylglycerol -> 24 CMP + 24 H+ + Anteisoheptadecanoyllipoteichoic acid (n=24), linked, unsubstituted in the cytosol. anteisoheptadecanoyl-lipoteichoic acid synthesis (n=24), linked, unsubstituted (EC 2.7.8.12), no gene assigned.
- 24 UDP-glucose + Anteisoheptadecanoyllipoteichoic acid (n=24), linked, unsubstituted <-> 24 UDP + Anteisoheptadecanoyllipoteichoic acid (n=24), linked, glucose substituted in the cytosol. anteisoheptadecanoyl-lipoteichoic acid synthesis (n=24), linked, glucose substituted (EC 2.4.1.52), encoded by 47715_._244_._peg_._1152 or 47715_._244_._peg_._1153 or 47715_._244_._peg_._1368 or 47715_._244_._peg_._1369 or 47715_._244_._peg_._2369 or 47715_._244_._peg_._2370.
- 24 ATP + 24 D-Alanine + Anteisoheptadecanoyllipoteichoic acid (n=24), linked, unsubstituted -> 24 PPi + 24 AMP + 48 H+ + Anteisoheptadecanoyllipoteichoic acid (n=24), linked, D-alanine substituted in the cytosol. anteisoheptadecanoyl-lipoteichoic acid synthesis (n=24), unlinked, D-alanine substituted, encoded by 47715_._244_._peg_._2890.
- 24 UDP-N-acetylglucosamine + Anteisoheptadecanoyllipoteichoic acid (n=24), linked, unsubstituted -> 24 UDP + Anteisoheptadecanoyllipoteichoic acid (n=24), linked, N-acetyl-D-glucosamine in the cytosol. anteisoheptadecanoyl-lipoteichoic acid synthesis (n=24), linked, N-acetylglucosamine substituted (EC 2.7.8.-), no gene assigned.
- H+ + ocdca + Glycerophosphoglycerol -> H2O + 1-Acyl-sn-glycero-3-phosphoglycerol octadecanoyl in the cytosol. Lysophospholipase L1 (2-acylglycerophosphoglycerol, n-C18:0) (periplasm) (EC 3.1.1.5), no gene assigned.
- H+ + ocdca + 1-Acyl-sn-glycero-3-phosphoglycerol octadecanoyl -> H2O + Phosphatidylglycerol dioctadecanoyl in the cytosol. Phospholipase A2 (phosphatidylglycerol, n-C18:0) (periplasm) (EC 3.1.1.4), no gene assigned.
- 2 Phosphatidylglycerol dioctadecanoyl -> Glycerol + Stearoylcardiolipin (B. subtilis) in the cytosol. stearoyl-cardiolipin synthase, no gene assigned.
- O2 + 2 2-Octaprenylphenol -> 2 2-Octaprenyl-6-hydroxyphenol in the cytosol. 2-octaprenylphenol hydroxylase, no gene assigned.
- O2 + 2-Octaprenyl-6-methoxyphenol -> H2O + 2-Octaprenyl-6-methoxy-1,4-benzoquinone in the cytosol. 2-octaprenyl-6-methoxyphenol hydroxylase, no gene assigned.
- S-Adenosyl-L-methionine + Tetrahydropteroyltri-L-glutamate -> S-Adenosyl-homocysteine + H+ + 5-Methyltetrahydropteroyltri-L-glutamate in the cytosol. Methyltransferase (EC 2.1.1.-), encoded by 47715_._244_._peg_._2685.
- S-Adenosyl-homocysteine + H+ + Menaquinone 7 -> S-Adenosyl-L-methionine + 2dmmq7 in the cytosol. S-adenosylmethione:2-demthylmenaquinone methyltransferase (menaquinone 7), no gene assigned.
- NADH + CO2 + PPi + H+ + 2dmmq7 -> NAD + 1-4-Dihydroxy-2-naphthoate + all-trans-Heptaprenyl diphosphate in the cytosol. 1,4-dihydroxy-2-naphthoate octaprenyltransferase, no gene assigned.
- ATP + H2CO3 + Holo-[carboxylase] <-> ADP + Phosphate + H+ + Carboxybiotin-carboxyl-carrier protein in the cytosol. biotin-carboxyl-carrier-protein:carbon-dioxide ligase (ADP-forming) (EC 6.3.4.14), encoded by 47715_._244_._peg_._2417 and 47715_._244_._peg_._2419.
- Acetyl-CoA + Carboxybiotin-carboxyl-carrier protein -> Malonyl-CoA + Holo-[carboxylase] in the cytosol. Acetyl-CoA:carbon-dioxide ligase (ADP-forming) (EC 6.4.1.2), encoded by 47715_._244_._peg_._2415 and 47715_._244_._peg_._2416.
- ADPglucose + glycogen(n-1) <-> ADP + Glycogen in the cytosol. glycogen synthase (ADPGlc) (EC 2.4.1.21), encoded by 47715_._244_._peg_._1560.
- Phosphate + Glycogen <-> Glucose-1-phosphate + glycogen(n-1) in the cytosol. 1,4-alpha-glucan-branching enzyme, encoded by 47715_._244_._peg_._1559.